A KEGG organism pathway
Organism: Lactococcus lactis subsp. lactis IO-1 (Prokaryotes > Bacteria > Bacilli > Lactococcus)
Projected from a reference pathway through KEGG orthologs, so not all of it need apply to this organism.

Reaction sequence 1 (genes listed for only part of it)
1) GTP => Formamidopyrimidine nucleoside triphosphate. GTP + H2O <=> Formamidopyrimidine nucleoside triphosphate (R00428, EC 3.5.4.16). Catalysed by GTP cyclohydrolase IA: folE (lilo_1056).
2) Formamidopyrimidine nucleoside triphosphate => 2,5-Diaminopyrimidine nucleoside triphosphate. Formamidopyrimidine nucleoside triphosphate + H2O <=> 2,5-Diaminopyrimidine nucleoside triphosphate + Formate (R05046, EC 3.5.4.16). Catalysed by GTP cyclohydrolase IA: folE.
3) 2,5-Diaminopyrimidine nucleoside triphosphate <=> 2,5-Diamino-6-(5'-triphosphoryl-3',4'-trihydroxy-2'-oxopentyl)-amino-4-oxopyrimidine (R05048, EC 3.5.4.16). Catalysed by GTP cyclohydrolase IA: folE.
4) 2,5-Diamino-6-(5'-triphosphoryl-3',4'-trihydroxy-2'-oxopentyl)-amino-4-oxopyrimidine => 7,8-Dihydroneopterin 3'-triphosphate. 7,8-Dihydroneopterin 3'-triphosphate + H2O <=> 2,5-Diamino-6-(5'-triphosphoryl-3',4'-trihydroxy-2'-oxopentyl)-amino-4-oxopyrimidine (R04639, EC 3.5.4.16). Catalysed by GTP cyclohydrolase IA: folE.
5) 7,8-Dihydroneopterin 3'-triphosphate => Dihydroneopterin phosphate. 7,8-Dihydroneopterin 3'-triphosphate + H2O <=> Dihydroneopterin phosphate + Diphosphate (R04638, EC 3.6.1.67). Catalysed by dihydroneopterin triphosphate pyrophosphohydrolase: ylgG (lilo_1058).
6) Dihydroneopterin phosphate => 7,8-Dihydroneopterin. Reaction R04621. No gene is listed for this step.
7) 7,8-Dihydroneopterin => 6-(Hydroxymethyl)-7,8-dihydropterin. 7,8-Dihydroneopterin <=> Glycolaldehyde + 6-(Hydroxymethyl)-7,8-dihydropterin (R03504, EC 4.1.2.25). Catalysed by 7,8-dihydroneopterin aldolase/epimerase/oxygenase: folB (lilo_1055).
8) 6-(Hydroxymethyl)-7,8-dihydropterin => 6-Hydroxymethyl-7,8-dihydropterin diphosphate. ATP + 6-(Hydroxymethyl)-7,8-dihydropterin <=> AMP + 6-Hydroxymethyl-7,8-dihydropterin diphosphate (R03503, EC 2.7.6.3). Catalysed by 2-amino-4-hydroxy-6-hydroxymethyldihydropteridine diphosphokinase: folE.
9) From the product of step 7: 6-(Hydroxymethyl)-7,8-dihydropterin => Dihydropteroate. 6-(Hydroxymethyl)-7,8-dihydropterin + 4-Aminobenzoate <=> Dihydropteroate + H2O (R03066, EC 2.5.1.15). Catalysed by dihydropteroate synthase: folP (lilo_1057).
10) From the product of step 8: 6-Hydroxymethyl-7,8-dihydropterin diphosphate => Dihydropteroate. 6-Hydroxymethyl-7,8-dihydropterin diphosphate + 4-Aminobenzoate <=> Diphosphate + Dihydropteroate (R03067, EC 2.5.1.15). Catalysed by dihydropteroate synthase: folP.
11) Dihydropteroate => Dihydrofolate. ATP + Dihydropteroate + L-Glutamate <=> ADP + Orthophosphate + Dihydrofolate (R02237, EC 6.3.2.12, 6.3.2.17). Catalysed by dihydrofolate synthase / folylpolyglutamate synthase: folC (lilo_1059).
12) Dihydrofolate <=> Tetrahydrofolate. Tetrahydrofolate + NAD+ <=> Dihydrofolate + NADH + H+ (R00936, EC 1.5.1.3). Catalysed by dihydrofolate reductase: dfrA (lilo_1051). Alternatively: Tetrahydrofolate + NADP+ <=> Dihydrofolate + NADPH + H+ (R00939, EC 1.5.1.3). Catalysed by dihydrofolate reductase: dfrA.

Further reactions
* GTP => 2,5-Diamino-6-(5-phospho-D-ribosylamino)pyrimidin-4(3H)-one. GTP + 4 H2O <=> Formate + 2,5-Diamino-6-(5-phospho-D-ribosylamino)pyrimidin-4(3H)-one + 2 Orthophosphate (R00425, EC 3.5.4.25). Catalysed by 3,4-dihydroxy 2-butanone 4-phosphate synthase / GTP cyclohydrolase II: ribA (lilo_0936).
* 7,8-Dihydroneopterin => 7,8-Dihydroxanthopterin. 7,8-Dihydroneopterin + Oxygen <=> 7,8-Dihydroxanthopterin + Formate + Glycolaldehyde (R11037, EC 1.13.11.81). Catalysed by 7,8-dihydroneopterin aldolase/epimerase/oxygenase: folB.
* 7,8-Dihydroneopterin <=> 7,8-Dihydromonapterin (R11073, EC 5.1.99.8). Catalysed by 7,8-dihydroneopterin aldolase/epimerase/oxygenase: folB.
* Dihydrofolate <=> Folate. Dihydrofolate + NAD+ <=> Folate + NADH + H+ (R02235, EC 1.5.1.3). Catalysed by dihydrofolate reductase: dfrA.
* Folate => Tetrahydrofolate. Tetrahydrofolate + 2 NAD+ <=> Folate + 2 NADH + 2 H+ (R00937, EC 1.5.1.3). Catalysed by dihydrofolate reductase: dfrA.
* Tetrahydrofolate <=> THF-L-glutamate. ATP + Tetrahydrofolate + L-Glutamate <=> ADP + Orthophosphate + THF-L-glutamate (R00942, EC 6.3.2.17). Catalysed by dihydrofolate synthase / folylpolyglutamate synthase: folC.
* Folate => Tetrahydrofolate. Tetrahydrofolate + 2 NADP+ <=> Folate + 2 NADPH + 2 H+ (R00940, EC 1.5.1.3). Catalysed by dihydrofolate reductase: dfrA.
* Dihydrofolate <=> Folate. Dihydrofolate + NADP+ <=> Folate + NADPH + H+ (R02236, EC 1.5.1.3). Catalysed by dihydrofolate reductase: dfrA.
* 7,8-Dihydrobiopterin => Tetrahydrobiopterin. Tetrahydrobiopterin + NADP+ <=> 7,8-Dihydrobiopterin + NADPH + H+ (R11765, EC 1.5.1.3). Catalysed by dihydrofolate reductase: dfrA.
* Chorismate => 4-Amino-4-deoxychorismate. Chorismate + L-Glutamine <=> 4-Amino-4-deoxychorismate + L-Glutamate (R01716, EC 2.6.1.85). Catalysed by para-aminobenzoate synthetase component II: pabA (lilo_1283); para-aminobenzoate synthetase / 4-amino-4-deoxychorismate lyase: pabB (lilo_1282).
* 4-Amino-4-deoxychorismate => 4-Aminobenzoate. 4-Amino-4-deoxychorismate <=> 4-Aminobenzoate + Pyruvate (R05553, EC 4.1.3.38). Catalysed by para-aminobenzoate synthetase / 4-amino-4-deoxychorismate lyase: pabB.
* THF-polyglutamate <=> THF-polyglutamate. ATP + THF-polyglutamate(n) + L-Glutamate <=> ADP + Orthophosphate + THF-polyglutamate(n+1) (R04241, EC 6.3.2.17). Catalysed by dihydrofolate synthase / folylpolyglutamate synthase: folC.

The pathway described above: Folate biosynthesis - Lactococcus lactis subsp. lactis IO-1
KEGG pathway lls00790
Class: Metabolism > Metabolism of cofactors and vitamins

Modules complete in this genome
* Tetrahydrofolate biosynthesis, GTP => THF (M00126)
